One subsystem of AGORA2 Escherichia coli 2872800, a genome-scale metabolic model of Escherichia coli 2872800, version 2.01: 8 reactions and 12 genes.

1. 2-Dehydro-3-deoxy-L-arabinonate hydro-lyase, EC 4.2.1.43
   2-Dehydro-3-deoxy-L-pentonate -> 2,5-Dioxopentanoate + H2O  (cytosol)
   Genes: WP_000048190.1 or EC2872800_RS12310

2. L-ascorbate 6-phosphate lactonase, EC 3.1.1.-
   L-ascorbate-6-phosphate + H2O -> 3-keto-L-gulonate-6-phosphate + H+  (cytosol)
   Genes: EC2872800_RS01070

3. galactarate dehydratase, EC 4.2.1.42
   D-Galactarate -> 5-Dehydro-4-deoxy-D-glucarate + H2O  (cytosol)
   Genes: EC2872800_RS12370 or WP_000699447.1 or WP_001669039.1 or EC2872800_RS03115

4. 5-dehydro-4-deoxyglucarate aldolase, EC 4.1.2.20
   5-Dehydro-4-deoxy-D-glucarate -> 2-Hydroxy-3-oxopropanoate + Pyruvate  (cytosol)
   Genes: EC2872800_RS06125

5. 2-dehydro-3-deoxyglucarate aldolase (EC 4.1.2.20)
   2-Hydroxy-3-oxopropanoate + Pyruvate <-> 2-Dehydro-3-deoxy-D-glucarate  (cytosol)
   Genes: EC2872800_RS06125

6. glucarate dehydratase, EC 4.2.1.40
   D-glucarate(2-) -> 5-Dehydro-4-deoxy-D-glucarate + H2O  (cytosol)
   Genes: EC2872800_RS08480 or WP_000098237.1 or WP_000211758.1

7. D-glucarate hydro-lyase, EC 4.2.1.40
   D-glucarate(2-) -> 2-Dehydro-3-deoxy-D-glucarate + H2O  (cytosol)
   Genes: WP_000098237.1 or WP_000211758.1 or EC2872800_RS08480

8. L-Gulono-1,4-lactone lactonohydrolase
   L-gulono-1,4-lactone + H2O <-> L-gulonate + H+  (cytosol)
   Genes: WP_000635545.1

Subsystem: Ascorbate and aldarate metabolism